AGORA2 Romboutsia nov ERR1022465: genome-scale metabolic model of Romboutsia nov ERR1022465 (version 2.01)
AGORA2 reconstructs the metabolism of human-associated microbes: drafts from KBase/ModelSEED refined with the DEMETER pipeline (Heinken et al. 2023, PMID 36658342).

The model has 984 reactions, 934 metabolites and 621 genes. Metabolites by compartment: cytosol 809, extracellular space 125.

Subsystems (reactions, genes):
- Glycerophospholipid metabolism: 148, 19
- Transport, extracellular: 135, 113
- Exchange/demand reaction: 134, 109
- Fatty acid synthesis: 76, 5
- Nucleotide interconversion: 44, 32
- Cell wall biosynthesis: 44, 22
- Glycolysis/gluconeogenesis: 28, 26
- Vitamin B12 metabolism: 24, 12
- Folate metabolism: 22, 15
- Pyrimidine synthesis: 22, 16
- Peptide metabolism: 18, 7
- Arginine and proline metabolism: 14, 23
- Pyruvate metabolism: 14, 20
- Terpenoid backbone biosynthesis: 14, 8
- Pentose phosphate pathway: 14, 13
- Aminosugar metabolism: 13, 16
- Ubiquinone and other terpenoid-quinone biosynthesis: 13, 0
- Purine synthesis: 11, 9
- Methionine and cysteine metabolism: 11, 11
- Glycine, serine, alanine, and threonine metabolism: 10, 10
- Phenylalanine metabolism: 10, 10
- Pyrimidine catabolism: 10, 7
- Purine catabolism: 9, 10
- NAD metabolism: 9, 9
- CoA synthesis: 7, 5
- Glyoxylate and dicarboxylate metabolism: 7, 5
- Thiamine metabolism: 7, 9
- Pentose and glucuronate interconversions: 6, 5
- Reactions with no subsystem: 6, 9
- Galactose metabolism: 6, 9
- Glutamate metabolism: 6, 13
- Alanine and aspartate metabolism: 5, 11
- Heme synthesis: 5, 5
- Vitamin B6 metabolism: 5, 3
- Citric acid cycle: 5, 11
- Histidine metabolism: 5, 5
- Nucleotide salvage pathway: 4, 5
- Urea cycle: 4, 3
- Lysine metabolism: 4, 4
- Cholesterol metabolism: 4, 4
- Fructose and mannose metabolism: 4, 4
- Starch and sucrose metabolism: 4, 5
- Valine, leucine, and isoleucine metabolism: 4, 0
- Propanoate metabolism: 4, 6
- Beta-alanine metabolism: 3, 1
- Vitamin B2 metabolism: 3, 4
- Tyrosine metabolism: 2, 9
- Fatty acid oxidation: 2, 3
- Glutathione metabolism: 2, 7
- Butanoate metabolism: 2, 4
- Sulfur metabolism: 2, 4
- Nucleotide sugar metabolism: 2, 2
- tRNA Charging: 2, 2
- Unassigned: 2, 4
- ROS detoxification: 2, 5
- Biotin metabolism: 1, 3
- Tetrahydrobiopterin metabolism: 1, 1
- Miscellaneous: 1, 0
- Naphthalene degradation: 1, 1
- Oxidative phosphorylation: 1, 1
- Lipoate metabolism: 1, 1
- Biosynthesis of siderophore group nonribosomal peptides: 1, 1
- Selenoamino acid metabolism: 1, 1
- Lipopolysaccharide biosynthesis: 1, 1
- Others: 1, 1
- Tryptophan metabolism: 1, 1